Streptomycin biosynthesis in Prevotella ruminicola (strain ATCC 19189 / JCM 8958 / 23)
Subsystem of Path2Models BMID000000141980, a genome-scale metabolic model of Prevotella ruminicola (strain ATCC 19189 / JCM 8958 / 23). It holds 7 reactions and 15 genes.
The model assigns no subsystems; reactions are grouped by the KEGG pathway of their KEGG reaction, so a group may be only a fragment of its pathway. Arrows are two-way because the pipeline did not curate directions.

- H(+) + beta-D-glucose 6-phosphate(2-) + ADP ⇌ ATP + D-glucopyranose in the intracellular. ATP:D-glucose 6-phosphotransferase (EC 2.7.1.1, 2.7.1.2), encoded by PRU_RS01190 [PRU_0241] or PRU_RS01990 [PRU_0395].
- beta-D-glucose 6-phosphate(2-) ⇌ 1D-myo-inositol 3-phosphate(2-) in the intracellular. 1D-myo-inositol-3-phosphate lyase (isomerizing) (EC 5.5.1.4), encoded by PRU_RS06645 [PRU_1281] or MetaCyc_GHX6_1235_MONOMER.
- H2O + 1D-myo-inositol 3-phosphate(2-) ⇌ myo-inositol + phosphate in the intracellular. 1D-myo-Inositol 3-phosphate phosphohydrolase (EC 3.1.3.25), encoded by PRU_1146.
- H(+) + dTDP-4-dehydro-6-deoxy-L-mannose(2-) + NADPH ⇌ NADP(+) + dTDP-6-deoxy-beta-L-mannose in the intracellular. dTDP-6-deoxy-L-talose:NADP+ 4-oxidoreductase (EC 1.1.1.133, 1.1.1.134), encoded by rfbD [PRU_0238] or MetaCyc_GHX6_232_MONOMER.
- dTDP-4-dehydro-6-deoxy-L-mannose(2-) ⇌ dTDP-4-dehydro-6-deoxy-alpha-D-glucose in the intracellular. dTDP-4-dehydro-6-deoxy-D-glucose 3,5-epimerase (EC 5.1.3.13), encoded by rfbC [PRU_0085] or MetaCyc_GHX6_84_MONOMER or MetaCyc_GHX6_422_MONOMER.
- H2O + dTDP-4-dehydro-6-deoxy-alpha-D-glucose ⇌ dTDP-alpha-D-glucose in the intracellular. dTDPglucose 4,6-hydro-lyase (EC 4.2.1.46), encoded by PRU_RS00850 [PRU_0173] or MetaCyc_GHX6_168_MONOMER.
- H(+) + diphosphate(3-) + dTDP-alpha-D-glucose ⇌ H(+) + dTTP(3-) + alpha-D-glucose 1-phosphate(2-) in the intracellular. dTTP:alpha-D-glucose-1-phosphate thymidylyltransferase (EC 2.7.7.24, 2.7.7.33), encoded by rfbA [PRU_0229] or PRU_RS07990 [PRU_1543] or MetaCyc_GHX6_224_MONOMER.

Genes: PRU_RS01190, PRU_RS01990, PRU_1146, PRU_RS06645, MetaCyc_GHX6_1235_MONOMER, rfbD, MetaCyc_GHX6_232_MONOMER, rfbC, MetaCyc_GHX6_84_MONOMER, MetaCyc_GHX6_422_MONOMER, PRU_RS00850, MetaCyc_GHX6_168_MONOMER, rfbA, PRU_RS07990, MetaCyc_GHX6_224_MONOMER